One subsystem of Path2Models BMID000000142108, a genome-scale metabolic model of Bacteroides xylanisolvens XB1A: 24 reactions and 14 genes.
The model assigns no subsystems; reactions are grouped by the KEGG pathway of their KEGG reaction, so a group may be only a fragment of its pathway. Arrows are two-way because the pipeline did not curate directions.

- H(+) + NADH(2-) + folate <=> dihydrofolate(2-) + NAD(+) in the intracellular. dihydrofolate:NAD+ oxidoreductase (EC 1.5.1.3), encoded by BXY_12560.
- H(+) + NADH(2-) + dihydrofolate(2-) <=> (6S)-5,6,7,8-tetrahydrofolate + NAD(+) in the intracellular. 5,6,7,8-tetrahydrofolate:NAD+ oxidoreductase (EC 1.5.1.3), encoded by BXY_12560.
- 2 H(+) + 2 NADH(2-) + folate <=> (6S)-5,6,7,8-tetrahydrofolate + 2 NAD(+) in the intracellular. 5,6,7,8-tetrahydrofolate:NAD+ oxidoreductase (EC 1.5.1.3), encoded by BXY_12560.
- H(+) + dihydrofolate(2-) + NADPH <=> NADP(+) + (6S)-5,6,7,8-tetrahydrofolate in the intracellular. 5,6,7,8-tetrahydrofolate:NADP+ oxidoreductase (EC 1.5.1.3), encoded by BXY_12560.
- H(+) + NADPH + folate <=> dihydrofolate(2-) + NADP(+) in the intracellular. dihydrofolate:NADP+ oxidoreductase (EC 1.5.1.3), encoded by BXY_12560.
- H(+) + dihydrofolate(2-) + ADP + phosphate <=> ATP + L-glutamate + 7,8-dihydropteroate in the intracellular. 7,8-dihydropteroate:L-glutamate ligase (ADP-forming) (EC 6.3.2.12, 6.3.2.17), encoded by BXY_43020.
- 2-Amino-4-hydroxy-6-hydroxymethyl-7,8-dihydropteridine diphosphate + 4-aminobenzoate <=> diphosphate(3-) + 7,8-dihydropteroate in the intracellular. 2-amino-4-hydroxy-6-hydroxymethyl-7,8-dihydropteridine-diphosphate:4-aminobenzoate 2-amino-4-hydroxydihydropteridine-6-methenyltransferase (EC 2.5.1.15), encoded by BXY_29640.
- H2O + 7,8-dihydropteroate <=> 4-aminobenzoate + 2-amino-6-(hydroxymethyl)-7,8-dihydropteridin-4-ol in the intracellular. 2-amino-4-hydroxy-6-hydroxymethyl-7,8-dihydropteridine:4-aminobenzoate 2-amino-4-hydroxydihydropteridine-6-methenyltransferase (EC 2.5.1.15), encoded by BXY_29640.
- H(+) + 2-Amino-4-hydroxy-6-hydroxymethyl-7,8-dihydropteridine diphosphate + AMP <=> ATP + 2-amino-6-(hydroxymethyl)-7,8-dihydropteridin-4-ol in the intracellular. ATP:2-amino-4-hydroxy-6-hydroxymethyl-7,8-dihydropteridine 6'-pyrophosphotransferase (EC 2.7.6.3), encoded by BXY_03250 or BXY_23540.
- 7,8-dihydroneopterin <=> glycolaldehyde + 2-amino-6-(hydroxymethyl)-7,8-dihydropteridin-4-ol in the intracellular. 2-amino-4-hydroxy-6-(D-erythro-1,2,3-trihydroxypropyl)-7,8-dihydropteridine glycolaldehyde-lyase (EC 4.1.2.25), encoded by BXY_11350.
- H(+) + pyruvate + 4-aminobenzoate <=> 4-amino-4-deoxychorismate(1-) in the intracellular. 4-amino-4-deoxychorismate pyruvate-lyase (EC 4.1.3.38), encoded by BXY_03350.
- chorismate(2-) + L-glutamine zwitterion <=> 4-amino-4-deoxychorismate(1-) + L-glutamate in the intracellular. chorismate:L-glutamine aminotransferase (EC 2.6.1.85), encoded by BXY_03340.
- Tetrahydrofolyl-[Glu](n) + ATP + L-glutamate <=> Tetrahydrofolyl-[Glu](n) + ADP + phosphate in the intracellular. Tetrahydrofolyl-[Glu](n):L-glutamate gamma-ligase (ADP-forming) (EC 6.3.2.17), encoded by BXY_43020.
- ATP + (6S)-5,6,7,8-tetrahydrofolate + L-glutamate <=> a tetrahydrofolate-glutamate + ADP + phosphate in the intracellular. Tetrahydrofolate:L-glutamate gamma-ligase (ADP-forming) (EC 6.3.2.17), encoded by BXY_43020.
- 2 H(+) + 2 NADPH + folate <=> 2 NADP(+) + (6S)-5,6,7,8-tetrahydrofolate in the intracellular. 5,6,7,8-tetrahydrofolate:NADP+ oxidoreductase (EC 1.5.1.3), encoded by BXY_12560.
- 3 H(+) + 7-cyano-7-deazaguanine + 2 NADPH <=> 7-ammoniomethyl-7-deazaguanine + 2 NADP(+) in the intracellular. 7-aminomethyl-7-carbaguanine:NADP+ oxidoreductase (EC 1.7.1.13), encoded by BXY_45950.
- H(+) + H2O + GTP <=> Formamidopyrimidine nucleoside triphosphate in the intracellular. GTP 8,9-hydrolase (EC 3.5.4.16), encoded by BXY_30420.
- H2O + Formamidopyrimidine nucleoside triphosphate <=> 2 H(+) + formate + triaminopyrimidine triphosphate in the intracellular. formamidopyrimidine nucleoside triphosphate amidohydrolase (EC 3.5.4.16), encoded by BXY_30420.
- H(+) + triaminopyrimidine triphosphate <=> 2,5-Diamino-6-(5'-triphosphoryl-3',4'-trihydroxy-2'-oxopentyl)- amino-4-oxopyrimidine in the intracellular. 2,5-Diaminopyrimidine nucleoside triphosphate mutase (EC 3.5.4.16), encoded by BXY_30420.
- H(+) + H2O + 7,8-dihydroneopterin 3'-triphosphate(4-) <=> 2,5-Diamino-6-(5'-triphosphoryl-3',4'-trihydroxy-2'-oxopentyl)- amino-4-oxopyrimidine in the intracellular. 2-Amino-4-hydroxy-6-(erythro-1,2,3-trihydroxypropyl) dihydropteridine triphosphate hydrolase (EC 3.5.4.16), encoded by BXY_30420.
- H(+) + H2O + 7-cyano-7-deazaguanine + ADP + phosphate <=> NH4(+) + ATP + 7-carboxy-7-deazaguanine in the intracellular. 7-carboxy-7-carbaguanine:ammonia ligase (ADP-forming) (EC 6.3.4.20), encoded by BXY_45940.
- 3 H2O + 7,8-dihydroneopterin 3'-triphosphate(4-) <=> 2 H(+) + 3 phosphate + 7,8-dihydroneopterin in the intracellular. 2-Amino-4-hydroxy-6-(erythro-1,2,3-trihydroxypropyl) dihydropteridine triphosphate phosphohydrolase (alkaline optimum) (EC 3.1.3.1), encoded by BXY_22530 or BXY_47680.
- H(+) + triphosphate(4-) + 6-pyruvoyl-5,6,7,8-tetrahydropterin <=> H(+) + 7,8-dihydroneopterin 3'-triphosphate(4-) in the intracellular. 2-amino-4-hydroxy-6-(erythro-1,2,3-trihydroxypropyl) dihydropteridine triphosphate lyase (EC 4.2.3.12), encoded by BXY_35630.
- H(+) + H2O + 7,8-dihydroneopterin 3'-triphosphate(4-) <=> 2 H(+) + 6-carboxy-5,6,7,8-tetrahydropterin + triphosphate(4-) + acetaldehyde in the intracellular. 7,8-dihydroneopterin 3'-triphosphate acetaldehyde-lyase (6-carboxy-5,6,7,8-tetrahydropterin and triphosphate-forming) (EC 4.1.2.50), encoded by BXY_35630.

Subsystem: Folate biosynthesis